One subsystem of SRR22360832_bin.9 (ParkinsonLab/Chicken_microbiome), a genome-scale metabolic model of an organism or community that the file does not name: 14 reactions.
The model file names no subsystems; reactions are grouped by the subsystem or pathway that their identifiers have in BiGG, VMH, KEGG or MetaCyc, so a group may be only a fragment of its pathway.

reaction | equation | compartment | EC | gene rule | PMID
5-aminolevulinate hydro-lyase (adding 5-aminolevulinate and cyclizing; porphobilinogen-forming) | 2 5-Aminolevulinate => 2 H2O + H+ + Porphobilinogen | cytosol | 4.2.1.24 | - | -
porphobilinogen:(4-[2-carboxyethyl]-3-[carboxymethyl]pyrrol-2-yl)methyltransferase (hydrolysing) | H2O + 4 Porphobilinogen => 4 NH3 + Hydroxymethylbilane | cytosol | 2.5.1.61, 4.3.1.8 | - | -
Hydroxymethylbilane hydro-lyase(cyclizing) | Hydroxymethylbilane <=> H2O + UroporphyrinogenIII | cytosol | 4.2.1.75 | - | -
S-Adenosyl-L-methionine:uroporphyrin-III C-methyltransferase | 2 S-Adenosyl-L-methionine + UroporphyrinogenIII <=> H+ + 2 S-Adenosyl-homocysteine + Precorrin 2 | cytosol | 2.1.1.107 | - | -
Uroporphyrinogen-III carboxy-lyase | 4 H+ + UroporphyrinogenIII => 4 CO2 + CoproporphyrinogenIII | cytosol | 4.1.1.37 | - | -
coproporphyrinogen-III:S-adenosyl-L-methionine oxidoreductase(decarboxylating) | 2 S-Adenosyl-L-methionine + CoproporphyrinogenIII => 2 CO2 + 2 L-Methionine + ProtoporphyrinogenIX + 2 5'-Deoxyadenosine | cytosol | 1.3.98.3, 1.3.99.22 | - | -
protoheme ferro-lyase (protoporphyrin-forming) | Fe2+ + Protoporphyrin <=> 2 H+ + Heme | cytosol | 4.99.1.1 | - | -
(S)-4-Amino-5-oxopentanoate 4,5-aminomutase | 5-Aminolevulinate <=> L-Glutamate1-semialdehyde | cytosol | 5.4.3.8 | - | -
Nicotinate-nucleotide:dimethylbenzimidazole phospho-D-ribosyltransferase | Dimethylbenzimidazole + Nicotinate ribonucleotide <=> H+ + Niacin + alpha-Ribazole 5'-phosphate | cytosol | 2.4.2.21 | - | -
alpha-ribazole 5-phosphate phosphatase | H2O + alpha-Ribazole 5'-phosphate => Phosphate + alpha-Ribazole | cytosol | 3.1.3.73 | - | -
Adenosylcobalamin 5'-phosphate synthase | alpha-Ribazole + Adenosylcobinamide-GDP <=> H+ + GMP + Calomide | cytosol | 2.7.8.26 | - | -
ATP:cobinamide Cobeta-adenosyltransferase | ATP + Cobinamide <=> Triphosphate + Adenosyl cobinamide | cytosol | 2.5.1.17 | - | -
Adenosyl cobinamide kinase | ATP + Adenosyl cobinamide => H+ + ADP + Adenosyl cobinamide phosphate | cytosol | 2.7.1.156 | - | -
Adenosyl cobinamide phosphate guanyltransferase | GTP + Adenosyl cobinamide phosphate <=> PPi + Adenosylcobinamide-GDP | cytosol | 2.7.7.62 | - | -

Subsystem: Porphyrin and chlorophyll metabolism